One subsystem of KBase model GCF_001302585.1, a genome-scale metabolic model of Kibdelosporangium phytohabitans: 7 reactions and 9 genes.
The model file names no subsystems; reactions are grouped by the subsystem or pathway that their identifiers have in BiGG, VMH, KEGG or MetaCyc, so a group may be only a fragment of its pathway.

reaction | equation | compartment | EC | gene rule | PMID
ATP:D-fructose-1-phosphate 6-phosphotransferase | ATP + D-fructose-1-phosphate <-> ADP + H+ + D-fructose-1,6-bisphosphate | cytosol | 2.7.1.56 | AOZ06_RS27590 and AOZ06_RS35235 | -
ATP:L-rhamnulose 1-phosphotransferase | ATP + L-Rhamnulose <-> ADP + H+ + L-Rhamnulose 1-phosphate | cytosol | 2.7.1.5 | AOZ06_RS20880 | -
L-Rhamnulose-1-phosphate lactaldehyde-lyase | L-Rhamnulose 1-phosphate <-> Glycerone-phosphate + L-Lactaldehyde | cytosol | 4.1.2.19 | AOZ06_RS20885 | -
D-Fructose 1-phosphate D-glyceraldehyde-3-phosphate-lyase | D-fructose-1-phosphate <-> Glycerone-phosphate + D-Glyceraldehyde | cytosol | 4.1.2.13 | AOZ06_RS51940 | -
D-Glucitol:NAD+ 2-oxidoreductase | NAD + Sorbitol <-> NADH + H+ + D-Fructose | cytosol | 1.1.1.124, 1.1.1.138, 1.1.1.14 | AOZ06_RS35255 | -
D-Mannose 6-phosphate 1,6-phosphomutase | D-mannose-6-phosphate <-> D-Mannose1-phosphate | cytosol | 5.4.2.8 | AOZ06_RS48590 and AOZ06_RS48110 | -
GDP:D-mannose-1-phosphate guanylyltransferase | GDP + D-Mannose1-phosphate <-> Phosphate + GDP-mannose | cytosol | 2.7.7.22 | AOZ06_RS48170 | -

Genes: AOZ06_RS27590, AOZ06_RS35235, AOZ06_RS20880, AOZ06_RS51940, AOZ06_RS48170, AOZ06_RS35255, AOZ06_RS20885, AOZ06_RS48590, AOZ06_RS48110

Subsystem: Fructose and mannose metabolism